One subsystem of AGORA2 Staphylococcus aureus M0396, a genome-scale metabolic model of Staphylococcus aureus M0396, version 2.01: 4 reactions and 3 genes.

1. Aminobutyraldehyde Dehydrogenase, EC 1.2.1.-, 1.2.1.19, 1.2.1.3
   4-Aminobutanal + H2O + NAD+ -> 4-Aminobutanoate + 2 H+ + NADH  (cytosol)
   Genes: UI7_RS14805 or UI7_RS14195

2. 4-Aminobutyraldehyde:nad[c]+ oxidoreductase, EC 1.2.1.3
   4-Aminobutanal + H2O + NADP+ <-> 4-Aminobutanoate + 2 H+ + NADPH  (cytosol)
   Genes: UI7_RS14195 or UI7_RS14805

3. Aspartate 1-Decarboxylase, EC 4.1.1.11, 4.1.1.15
   L-aspartate + H+ -> beta-alanine + CO2  (cytosol)
   Genes: 1158529.3.101.peg

4. Beta-Aminopropion Aldehyde:NAD+ Oxidoreductase
   beta-Aminopropion aldehyde + H2O + NAD+ -> beta-alanine + 2 H+ + NADH  (cytosol)
   Genes: UI7_RS14195 or UI7_RS14805

Subsystem: Beta-alanine metabolism